One subsystem of Gut microbiome atlas model msp_0279, a genome-scale metabolic model of Cloacibacillus porcorum (metagenomic species pangenome msp_0279): 3 reactions.
The model file names no subsystems; reactions are grouped by the subsystem or pathway that their identifiers have in BiGG, VMH, KEGG or MetaCyc, so a group may be only a fragment of its pathway.

1. D-threo-2,4-diaminopentanoate:NADP+ oxidoreductase(phosphorylating), EC 1.2.1.12, 1.4.1.12
   H2O + NADP + 2,4-Diaminopentanoate <=> NADPH + NH3 + H+ + 2-Amino-4-oxopentanoate  (cytosol)

2. D-Ornithine:2-oxoglutarate aminotransferase, EC 2.6.1.21
   D-Ornithine + 2-Oxo acid <=> H+ + 2-Oxo-5-aminovalerate + D-Amino acid  (cytosol)

3. D-Arginine:2-oxoglutarate aminotransferase, EC 2.6.1.21
   D-Arginine + 2-Oxo acid <=> H+ + 2-Oxo-5-guanidinopentanoate + D-Amino acid  (cytosol)

Subsystem: D-Arginine and D-ornithine metabolism